# Butanoate metabolism - Lactobacillus amylovorus GRL 1112
KEGG pathway lam00650
Organism: Lactobacillus amylovorus GRL 1112 (Prokaryotes > Bacteria > Bacilli > Lactobacillus)
Projected from a reference pathway through KEGG orthologs, so not all of it need apply to this organism.
Class: Metabolism > Carbohydrate metabolism

[Reactions]
Acetyl-CoA <=> Acetoacetyl-CoA. 2 Acetyl-CoA <=> CoA + Acetoacetyl-CoA (R00238, EC 2.3.1.9). Catalysed by acetyl-CoA C-acetyltransferase: LA2_03240.
Acetoacetyl-CoA + Acetyl-CoA => (S)-3-Hydroxy-3-methylglutaryl-CoA. (S)-3-Hydroxy-3-methylglutaryl-CoA + CoA <=> Acetyl-CoA + H2O + Acetoacetyl-CoA (R01978, EC 2.3.3.10). Catalysed by hydroxymethylglutaryl-CoA synthase: LA2_03250.
Succinate semialdehyde => Succinate. Succinate semialdehyde + NAD+ + H2O <=> Succinate + NADH + H+ (R00713, EC 1.2.1.16). Catalysed by succinate-semialdehyde dehydrogenase / glutarate-semialdehyde dehydrogenase: LA2_09185.
Succinate semialdehyde => Succinate. Succinate semialdehyde + NADP+ + H2O <=> Succinate + NADPH + H+ (R00714, EC 1.2.1.16, 1.2.1.79). Catalysed by succinate-semialdehyde dehydrogenase / glutarate-semialdehyde dehydrogenase: LA2_09185.
Butanal => Butanoyl-CoA. Butanal + CoA + NAD+ <=> Butanoyl-CoA + NADH + H+ (R01172, EC 1.2.1.10). Catalysed by acetaldehyde dehydrogenase / alcohol dehydrogenase: LA2_02445.
